halo_metacyc_kegg (Halo-GEM): putrescine biosynthesis II
Organism: an organism that the file does not name
3 reactions and 4 genes.

reaction | equation | compartment | EC | gene rule | PMID
ARGDECARBOX-RXN: arginine decarboxylase;arginine decarboxylase, degradative;pyruvoyl-dependent arginine decarboxylase;arginine decarboxylase, biosynthetic | L-arginine + H+ <=> agmatine + CO2 | system | 4.1.1.19 | TD01GL003171 | -
AGMATINE-DEIMINASE-RXN: agmatine deaminase;agmatine iminohydrolase;agmatine deiminase | agmatine + H2O => ammonium + N-carbamoylputrescine | system | 3.5.3.12 | TD01GL002288 or TD01GL003384 | -
N-CARBAMOYLPUTRESCINE-AMIDASE-RXN: N-carbamoylputrescine amidohydrolase;N-carbamolyputrescine amidohydrolase | N-carbamoylputrescine + 2 H+ + H2O => ammonium + CO2 + putrescine | system | 3.5.1.53 | TD01GL002289 | -